A KEGG organism pathway
Organism: Mycoplasmopsis agalactiae 5632 (Prokaryotes > Bacteria > Mycoplasmatota > Mycoplasmopsis)
Genes are placed on KEGG's reference pathway by orthology. The organism may not use every step.

Genes
  pcrA (MAGa3380): ATP dependent helicase [K03657; EC 5.6.2.4]
  ssb (MAGa2900): Single stranded DNA binding protein [K03111]
  ssb (MAGa4130): Single strand binding protein(Helix destabilizing protein) [K03111]
  dnaE (MAGa1670): DNA polymerase III, alpha subunit [K02337; EC 2.7.7.7]
  polC (MAGa0680): DNA polymerase III alpha subunit [K03763; EC 2.7.7.7]
  dnaN (MAGa0020): DNA polymerase III, beta chain [K02338; EC 2.7.7.7]
  dnaX (MAGa7840): DNA polymerase III subunit gamma and TAU [K02343; EC 2.7.7.7]
  MAGa4760: Conserved hypothetical protein [K02340; EC 2.7.7.7]
  dnaH (MAGa7800): DNA polymerase III subunit [K02341; EC 2.7.7.7]
  ligA (MAGa2950): DNA ligase [K01972; EC 6.5.1.2]
  MAGa2700: Adenine specific DNA methyltransferase [K06223; EC 2.1.1.72]
  MAGa6900: CDSH [K06223; EC 2.1.1.72]
  MAGa5050: CDSH [K06223; EC 2.1.1.72]
  MAGa3200: CDSH [K06223; EC 2.1.1.72]

This pathway is Mismatch repair - Mycoplasmopsis agalactiae 5632.
KEGG pathway mal03430
Class: Genetic Information Processing > Replication and repair

DNA mismatch repair (MMR) is a highly conserved biological pathway that plays a key role in maintaining genomic stability. MMR corrects DNA mismatches generated during DNA replication, thereby preventing mutations from becoming permanent in dividing cells. MMR also suppresses homologous recombination and was recently shown to play a role in DNA damage signaling. Defects in MMR are associated with genome-wide instability, predisposition to certain types of cancer including HNPCC, resistance to certain chemotherapeutic agents, and abnormalities in meiosis and sterility in mammalian systems. The Escherichia coli MMR pathway has been extensively studied and is well characterized. In E. coli, the mismatch-activated MutS-MutL-ATP complex licenses MutH to incise the nearest unmethylated GATC sequence. UvrD and an exonuclease generate a gap. This gap is filled by pol III and DNA ligase. The GATC sites are then methylated by Dam. Several human MMR proteins have been identified based on their homology to E. coli MMR proteins. These include human homologs of MutS and MutL. Although E. coli MutS and MutL proteins are homodimers, human MutS and MutL homologs are heterodimers. The role of hemimethylated dGATC sites as a signal for strand discrimination is not conserved from E. coli to human. Human MMR is presumed to be nick-directed in vivo, and is thought to discriminate daughter and template strands using a strand-specific nick.
